One subsystem of jmc_AM1_KO (jeremymchacon/comets_protocols), a genome-scale metabolic model of an organism or community that the file does not name: 20 reactions.
The model file names no subsystems; reactions are grouped by the subsystem or pathway that their identifiers have in BiGG, VMH, KEGG or MetaCyc, so a group may be only a fragment of its pathway.

1. 1-pyrroline-5-carboxylate dehydrogenase, EC 1.2.1.88, 1.5.1.12
   1-Pyrroline-5-carboxylate + 2 H2O + NAD+ -> glu-L + H+ + NADH  (cytosol)

2. N-acetylglutamate synthase, EC 2.3.1.1
   Acetyl-CoA + glu-L -> N-Acetyl-L-glutamate + CoA + H+  (cytosol)

3. Acetylglutamate kinase, EC 2.7.2.8
   N-Acetyl-L-glutamate + ATP C10H12N5O13P3 -> N-Acetyl-L-glutamyl 5-phosphate + ADP C10H12N5O10P2  (cytosol)

4. N-acetyl-g-glutamyl-phosphate reductase, EC 1.2.1.38
   N-Acetyl-L-glutamate 5-semialdehyde + NADP+ + Phosphate <-> N-Acetyl-L-glutamyl 5-phosphate + H+ + NADPH  (cytosol)

5. Acetylornithine transaminase, EC 2.6.1.11
   N2-Acetyl-L-ornithine + 2-Oxoglutarate <-> N-Acetyl-L-glutamate 5-semialdehyde + glu-L  (cytosol)

6. Glutamate 5-kinase, EC 2.7.2.11
   ATP C10H12N5O13P3 + glu-L -> L-Glutamate 5-phosphate + ADP C10H12N5O10P2  (cytosol)

7. Glutamate-5-semialdehyde dehydrogenase, EC 1.2.1.41
   L-Glutamate 5-phosphate + H+ + NADPH -> L-Glutamate 5-semialdehyde + NADP+ + Phosphate  (cytosol)

8. Pyrroline-5-carboxylate reductase, EC 1.5.1.2
   NADPH + 1-Pyrroline-5-carboxylate + 2 H+ -> NADP+ + pro-L  (cytosol)

9. Acetylornithine deacetylase, EC 3.5.1.14, 3.5.1.16
   N2-Acetyl-L-ornithine + H2O -> orn-L + Acetate  (cytosol)

10. Ornithine carbamoyltransferase, EC 2.1.3.3
   Carbamoyl phosphate + orn-L <-> citr-L + H+ + Phosphate  (cytosol)

11. Argininosuccinate synthase, EC 6.3.4.5
   citr-L + asp-L + ATP C10H12N5O13P3 -> N(omega)-(L-Arginino)succinate + AMP C10H12N5O7P + H+ + Diphosphate  (cytosol)

12. Argininosuccinate lyase, EC 4.3.2.1
   N(omega)-(L-Arginino)succinate <-> arg-L + Fumarate  (cytosol)

13. Ornithine Decarboxylase, EC 4.1.1.17
   H+ + orn-L -> CO2 + Putrescine  (cytosol)

14. Spermidine synthase, EC 2.5.1.16
   S-Adenosylmethioninamine + Putrescine -> Spermidine + 5-Methylthioadenosine + H+  (cytosol)

15. 5  methylthioadenosine phosphorylase, EC 2.4.2.28
   5-Methylthioadenosine + Phosphate -> 5-Methylthio-5-deoxy-D-ribose 1-phosphate + Adenine  (cytosol)

16. Spermidine acetyltransferase, EC 2.3.1.57
   Acetyl-CoA + Spermidine -> N1-Acetylspermidine + CoA + H+  (cytosol)

17. Ornithine cyclodeaminase, EC 4.3.1.12
   orn-L -> Ammonium + pro-L  (cytosol)

18. Carbamoyl-phosphate synthase (glutamine-hydrolysing), EC 6.3.5.5
   2 ATP C10H12N5O13P3 + gln-L + H2O + Bicarbonate -> Carbamoyl phosphate + 2 ADP C10H12N5O10P2 + glu-L + 2 H+ + Phosphate  (cytosol)

19. Agmatinase, EC 3.5.3.11
   Agmatine + H2O -> Putrescine + Urea CH4N2O  (cytosol)

20. Succinate-semialdehyde dehydrogenase (NAD), EC 1.2.1.16, 1.2.1.24
   Succinic semialdehyde + H2O + NAD+ -> 2 H+ + NADH + Succinate  (cytosol)

Subsystem: Arginine and proline metabolism